4-nitrophenol degradation I in an organism or community that the file does not name
Subsystem of C_difficile_630 (cumbof/muODE), a genome-scale metabolic model of an organism or community that the file does not name. It holds 4 reactions and 1 gene.

reaction | equation | compartment | EC | gene rule | PMID
rxn03551_c0: 4-Hydroxymuconic-semialdehyde:NAD+ oxidoreductase | H2O + NAD + 4-Hydroxymuconic semialdehyde → 2 H+ + NADH + Maleylacetate | cytosol | 1.2.1.61 | NC_009089_1_594 | -
rxn02141_c0: 3-oxoadipate:NAD+ oxidoreductase | H+ + NADH + Maleylacetate → NAD + 3-Oxoadipate | cytosol | 1.3.1.32 | NC_009089_1_594 | -
rxn02142_c0: 3-oxoadipate:NADP+ oxidoreductase | H+ + NADPH + Maleylacetate → NADP + 3-Oxoadipate | cytosol | 1.3.1.32 | NC_009089_1_594 | -
rxn16086_c0: maleylacetate reductase | H+ + NADH + 5-Methylmaleylacetate → NAD + 2-Methyl-3-oxoadipate | cytosol | 1.3.1.32 | NC_009089_1_594 | -